Cardiolipin Biosynthesis CL(12:0/i-14:0/a-17:0/23:0) (PW269892)

Organism: Mus musculus
Category: Metabolic
Propagated by homology from PW195404

Description
Cardiolipin (CL) is an important component of the inner mitochondrial membrane where it constitutes about 20% of the total lipid composition. It is essential for the optimal function of numerous enzymes that are involved in mitochondrial energy metabolism (Wikipedia). Cardiolipin biosynthesis occurs mainly in the mitochondria, but there also exists an alternative synthesis route for CDP-diacylglycerol that takes place in the endoplasmic reticulum. This second route may supplement this pathway. All membrane-localized enzymes are coloured dark green in the image. First, dihydroxyacetone phosphate (or glycerone phosphate) from glycolysis is used by the cytosolic enzyme glycerol-3-phosphate dehydrogenase [NAD(+)] to synthesize sn-glycerol 3-phosphate. Second, the mitochondrial outer membrane enzyme glycerol-3-phosphate acyltransferase esterifies an acyl-group to the sn-1 position of sn-glycerol 3-phosphate to form 1-acyl-sn-glycerol 3-phosphate (lysophosphatidic acid or LPA). Third, the enzyme 1-acyl-sn-glycerol-3-phosphate acyltransferase converts LPA into phosphatidic acid (PA or 1,2-diacyl-sn-glycerol 3-phosphate) by esterifying an acyl-group to the sn-2 position of the glycerol backbone. PA is then transferred to the inner mitochondrial membrane to continue cardiolipin synthesis. Fourth, magnesium-dependent phosphatidate cytidylyltransferase catalyzes the conversion of PA into CDP-diacylglycerol. Fifth, CDP-diacylglycerol--glycerol-3-phosphate 3-phosphatidyltransferase synthesizes phosphatidylglycerophosphate (PGP). Sixth, phosphatidylglycerophosphatase and protein-tyrosine phosphatase dephosphorylates PGP to form phosphatidylglycerol (PG). Last, cardiolipin synthase catalyzes the synthesis of cardiolipin by transferring a phosphatidyl group from a second CDP-diacylglycerol to PG. It requires a divalent metal cation cofactor.